ROS detoxification in Escherichia coli PA33
Subsystem of AGORA2 Escherichia coli PA33, a genome-scale metabolic model of Escherichia coli PA33, version 2.01. It holds 3 reactions and 8 genes.

1. Superoxide Dismutase, EC 1.15.1.1
   2 H+ + 2 superoxide → Hydrogen peroxide + O2  (cytosol)
   Genes: ECPA33_RS02560 or ECPA33_RS14160 or (ECPA33_RS19305 or ECPA33_RS14205)

2. hydrogen peroxide reductase (thioredoxin), EC 1.11.1.7
   Hydrogen peroxide + Reduced thioredoxin → 2 H2O + Oxidized thioredoxin  (cytosol)
   Genes: ECPA33_RS03170

3. Hydrogen-Peroxide:Hydrogen-Peroxide Oxidoreductase Ec:1.11.1.6
   2 Hydrogen peroxide → 2 H2O + O2  (cytosol)
   Genes: ECPA33_RS18500 or ECPA33_RS02355 or ECPA33_RS13795